One subsystem of AGORA2 Shigella dysenteriae 225 75, a genome-scale metabolic model of Shigella dysenteriae 225 75, version 2.01: 18 reactions and 7 genes.

reaction | equation | compartment | EC | gene rule | PMID
Hydrolysis of L-alanyl-L-aspartate | L-alanyl-L-aspartate + Water <-> L-alanine + L-aspartate | cytosol | 3.4.11.23 | BD80_RS20100 or BD80_RS01700 or BD80_RS09390 or BD80_RS10800 or BD80_RS18870 or BD80_RS08680 or BD80_RS21170 | -
Hydrolysis of L-alanyl-L-glutamine | L-alanyl-L-glutamine + Water <-> L-alanine + L-glutamine | cytosol | 3.4.11.23 | BD80_RS20100 or BD80_RS01700 or BD80_RS09390 or BD80_RS10800 or BD80_RS18870 or BD80_RS08680 or BD80_RS21170 | -
Hydrolysis of L-alanyl-L-glutamate | L-alanyl-L-glutamate + Water <-> L-alanine + L-glutamate | cytosol | 3.4.11.23 | BD80_RS20100 or BD80_RS01700 or BD80_RS09390 or BD80_RS10800 or BD80_RS18870 or BD80_RS08680 or BD80_RS21170 | -
Hydrolysis of L-alanylglycine | L-alanylglycine + Water <-> L-alanine + Glycine | cytosol | 3.4.11.23 | BD80_RS20100 or BD80_RS01700 or BD80_RS09390 or BD80_RS10800 or BD80_RS18870 or BD80_RS08680 or BD80_RS21170 | -
Hydrolysis of L-alanyl-L-histidine | L-alanyl-L-histidine + Water <-> L-alanine + L-histidine | cytosol | 3.4.11.23 | BD80_RS20100 or BD80_RS01700 or BD80_RS09390 or BD80_RS10800 or BD80_RS18870 or BD80_RS08680 or BD80_RS21170 | -
Hydrolysis of L-alanyl-L-leucine | L-alanyl-L-leucine + Water <-> L-alanine + L-leucine | cytosol | 3.4.11.23 | BD80_RS20100 or BD80_RS01700 or BD80_RS09390 or BD80_RS10800 or BD80_RS18870 or BD80_RS08680 or BD80_RS21170 | -
Hydrolysis of L-alanyl-L-threonine | L-alanyl-L-threonine + Water <-> L-alanine + L-threonine | cytosol | 3.4.11.23 | BD80_RS20100 or BD80_RS01700 or BD80_RS09390 or BD80_RS10800 or BD80_RS18870 or BD80_RS08680 or BD80_RS21170 | -
Hydrolysis of L-methionyl-L-alanine | Water + L-methionyl-L-alanine <-> L-alanine + L-methionine | cytosol | 3.4.11.23 | BD80_RS20100 or BD80_RS01700 or BD80_RS09390 or BD80_RS10800 or BD80_RS18870 or BD80_RS08680 or BD80_RS21170 | -
Hydrolysis of Glycyl-L-methionine | Glycyl-L-methionine + Water <-> Glycine + L-methionine | cytosol | 3.4.11.23 | BD80_RS20100 or BD80_RS01700 or BD80_RS09390 or BD80_RS10800 or BD80_RS18870 or BD80_RS08680 or BD80_RS21170 | -
Hydrolysis of Glycyl-L-asparagine | Glycyl-L-asparagine + Water <-> L-asparagine + Glycine | cytosol | 3.4.11.23 | BD80_RS20100 or BD80_RS01700 or BD80_RS09390 or BD80_RS10800 or BD80_RS18870 or BD80_RS08680 or BD80_RS21170 | -
Hydrolysis of Glycyl-L-aspartate | Glycyl-L-aspartate + Water <-> L-aspartate + Glycine | cytosol | 3.4.11.23 | BD80_RS20100 or BD80_RS01700 or BD80_RS09390 or BD80_RS10800 or BD80_RS18870 or BD80_RS08680 or BD80_RS21170 | -
Hydrolysis of Glycyl-L-glutamine | Glycyl-L-glutamine + Water <-> L-glutamine + Glycine | cytosol | 3.4.11.23 | BD80_RS20100 or BD80_RS01700 or BD80_RS09390 or BD80_RS10800 or BD80_RS18870 or BD80_RS08680 or BD80_RS21170 | -
Hydrolysis of Glycyl-L-glutamate | Glycyl-L-glutamate + Water <-> L-glutamate + Glycine | cytosol | 3.4.11.23 | BD80_RS20100 or BD80_RS01700 or BD80_RS09390 or BD80_RS10800 or BD80_RS18870 or BD80_RS08680 or BD80_RS21170 | -
Hydrolysis of Glycylleucine | Glycylleucine + Water <-> Glycine + L-leucine | cytosol | 3.4.11.2 | BD80_RS20100 or BD80_RS01700 or BD80_RS09390 or BD80_RS10800 or BD80_RS18870 or BD80_RS08680 or BD80_RS21170 | -
Hydrolysis of Glycylphenylalanine | Glycylphenylalanine + Water <-> Glycine + L-phenylalanine | cytosol | 3.4.11.2 | BD80_RS20100 or BD80_RS01700 or BD80_RS09390 or BD80_RS10800 or BD80_RS18870 or BD80_RS08680 or BD80_RS21170 | -
Hydrolysis of Prolylglycine | Glycylproline + Water <-> Glycine + L-proline | cytosol | 3.4.13.18 | BD80_RS20100 or BD80_RS01700 or BD80_RS09390 or BD80_RS10800 or BD80_RS18870 or BD80_RS08680 or BD80_RS21170 | -
Hydrolysis of Glycyl-L-tyrosine | Glycyl-L-tyrosine + Water <-> Glycine + L-tyrosine | cytosol | 3.4.11.23 | BD80_RS20100 or BD80_RS01700 or BD80_RS09390 or BD80_RS10800 or BD80_RS18870 or BD80_RS08680 or BD80_RS21170 | -
Gly-Cys aminopeptidase | Gly-Cys + Water -> L-cysteine + Glycine | cytosol | - | BD80_RS20100 or BD80_RS01700 or BD80_RS09390 or BD80_RS10800 or BD80_RS18870 or BD80_RS08680 or BD80_RS21170 | -

Subsystem: Peptide metabolism